One subsystem of iECH74115_1262 (pascalaldo/bigg_models_data), a genome-scale metabolic model of an organism or community that the file does not name: 248 reactions and 26 genes (part 2 of 2).
The model file names no subsystems; reactions are grouped by the subsystem or pathway that their identifiers have in BiGG, VMH, KEGG or MetaCyc, so a group may be only a fragment of its pathway.

- 2-Acyl-sn-glycero-3-phosphoglycerol (n-C18:1) + ATP + octadecenoate (n-C18:1) => AMP + Phosphatidylglycerol (dioctadec-11-enoyl, n-C18:1) + Diphosphate in the cytosol. 2-acyl-glycerophospho-glycerol acyltransferase (n-C18:1), encoded by ECH74115_4103.
- applipoprotein + phosphatidylethanolamine (dihexadecanoyl, n-C16:0) => 2-Acyl-sn-glycero-3-phosphoethanolamine (n-C16:0) + lipoprotein in the periplasm. apolipoprotein N-acyltransferase (phosphatidylethanolamine, periplasm), encoded by ECH74115_0749 and ECH74115_2391.
- Acetol + H+ + Nicotinamide adenine dinucleotide - reduced => (R)-Propane-1,2-diol + Nicotinamide adenine dinucleotide in the cytosol. aldose reductase (acetol), encoded by ECH74115_5406.
- sn-Glycero-3-phosphocholine + H2O => Choline + Glycerol 3-phosphate + H+ in the cytosol. Glycerophosphodiester phosphodiesterase (Glycerophosphocholine) (EC 3.1.4.2, 3.1.4.46), encoded by ECH74115_4762.
- sn-Glycero-3-phosphocholine + H2O => Choline + Glycerol 3-phosphate + H+ in the periplasm. Glycerophosphodiester phosphodiesterase (Glycerophosphocholine) (EC 3.1.4.2, 3.1.4.46), encoded by ECH74115_3376.
- Glycerophosphoserine + H2O => Glycerol 3-phosphate + H+ + L-Serine in the cytosol. Glycerophosphodiester phosphodiesterase (Glycerophosphoserine) (EC 3.1.4.46), encoded by ECH74115_4762.
- Glycerophosphoserine + H2O => Glycerol 3-phosphate + H+ + L-Serine in the periplasm. Glycerophosphodiester phosphodiesterase (Glycerophosphoserine) (EC 3.1.4.46), encoded by ECH74115_3376.
- sn-Glycero-3-phospho-1-inositol + H2O => Glycerol 3-phosphate + H+ + myo-Inositol in the cytosol. Glycerophosphodiester phosphodiesterase (Glycerophosphoinositol) (EC 3.1.4.44), encoded by ECH74115_4762.
- sn-Glycero-3-phospho-1-inositol + H2O => Glycerol 3-phosphate + H+ + myo-Inositol in the periplasm. Glycerophosphodiester phosphodiesterase (Glycerophosphoinositol) (EC 3.1.4.44), encoded by ECH74115_3376.
- 2-dodecanoyl-sn-glycerol 3-phosphate + H2O => Dodecanoate (n-C12:0) + Glycerol 3-phosphate + 2 H+ in the cytosol. Lysophospholipase L2 (2-acylglycerophosphotidate, n-C12:0) (EC 3.1.1.5), encoded by ECH74115_5266.
- 2-tetradecanoyl-sn-glycerol 3-phosphate + H2O => Glycerol 3-phosphate + 2 H+ + tetradecanoate (n-C14:0) in the cytosol. Lysophospholipase L2 (2-acylglycerophosphotidate, n-C14:0) (EC 3.1.1.5), encoded by ECH74115_5266.
- 2-tetradec-7-enoyl-sn-glycerol 3-phosphate + H2O => Glycerol 3-phosphate + 2 H+ + tetradecenoate (n-C14:1) in the cytosol. Lysophospholipase L2 (2-acylglycerophosphotidate, n-C14:1) (EC 3.1.1.5), encoded by ECH74115_5266.
- 2-hexadecanoyl-sn-glycerol 3-phosphate + H2O => Glycerol 3-phosphate + 2 H+ + Hexadecanoate (n-C16:0) in the cytosol. Lysophospholipase L2 (2-acylglycerophosphotidate, n-C16:0) (EC 3.1.1.5), encoded by ECH74115_5266.
- 2-hexadec-9-enoyl-sn-glycerol 3-phosphate + H2O => Glycerol 3-phosphate + 2 H+ + Hexadecenoate (n-C16:1) in the cytosol. Lysophospholipase L2 (2-acylglycerophosphotidate, n-C16:1), encoded by ECH74115_5266.
- 2-octadecanoyl-sn-glycerol 3-phosphate + H2O => Glycerol 3-phosphate + 2 H+ + octadecanoate (n-C18:0) in the cytosol. Lysophospholipase L2 (2-acylglycerophosphotidate, n-C18:0) (EC 3.1.1.5), encoded by ECH74115_5266.
- 2-octadec-11-enoyl-sn-glycerol 3-phosphate + H2O => Glycerol 3-phosphate + 2 H+ + octadecenoate (n-C18:1) in the cytosol. Lysophospholipase L2 (2-acylglycerophosphotidate, n-C18:1), encoded by ECH74115_5266.
- 2-Acyl-sn-glycero-3-phosphoethanolamine (n-C12:0) + H2O => Dodecanoate (n-C12:0) + sn-Glycero-3-phosphoethanolamine + H+ in the cytosol. Lysophospholipase L2 (2-acylglycerophosphoethanolamine, n-C12:0), encoded by ECH74115_5266.
- 2-Acyl-sn-glycero-3-phosphoethanolamine (n-C14:0) + H2O => sn-Glycero-3-phosphoethanolamine + H+ + tetradecanoate (n-C14:0) in the cytosol. Lysophospholipase L2 (2-acylglycerophosphoethanolamine, n-C14:0), encoded by ECH74115_5266.
- 2-Acyl-sn-glycero-3-phosphoethanolamine (n-C14:1) + H2O => sn-Glycero-3-phosphoethanolamine + H+ + tetradecenoate (n-C14:1) in the cytosol. Lysophospholipase L2 (2-acylglycerophosphoethanolamine, n-C14:1), encoded by ECH74115_5266.
- 2-Acyl-sn-glycero-3-phosphoethanolamine (n-C16:0) + H2O => sn-Glycero-3-phosphoethanolamine + H+ + Hexadecanoate (n-C16:0) in the cytosol. Lysophospholipase L2 (2-acylglycerophosphoethanolamine, n-C16:0) (EC 3.1.1.5), encoded by ECH74115_5266.
- 2-Acyl-sn-glycero-3-phosphoethanolamine (n-C16:1) + H2O => sn-Glycero-3-phosphoethanolamine + H+ + Hexadecenoate (n-C16:1) in the cytosol. Lysophospholipase L2 (2-acylglycerophosphoethanolamine, n-C16:1), encoded by ECH74115_5266.
- 2-Acyl-sn-glycero-3-phosphoethanolamine (n-C18:0) + H2O => sn-Glycero-3-phosphoethanolamine + H+ + octadecanoate (n-C18:0) in the cytosol. Lysophospholipase L2 (2-acylglycerophosphoethanolamine, n-C18:0) (EC 3.1.1.5), encoded by ECH74115_5266.
- 2-Acyl-sn-glycero-3-phosphoethanolamine (n-C18:1) + H2O => sn-Glycero-3-phosphoethanolamine + H+ + octadecenoate (n-C18:1) in the cytosol. Lysophospholipase L2 (2-acylglycerophosphoethanolamine, n-C18:1), encoded by ECH74115_5266.
- 2-Acyl-sn-glycero-3-phosphoglycerol (n-C12:0) + H2O => Dodecanoate (n-C12:0) + Glycerophosphoglycerol + H+ in the cytosol. Lysophospholipase L2 (2-acylglycerophosphoglycerol, n-C12:0), encoded by ECH74115_5266.
- 2-Acyl-sn-glycero-3-phosphoglycerol (n-C14:0) + H2O => Glycerophosphoglycerol + H+ + tetradecanoate (n-C14:0) in the cytosol. Lysophospholipase L2 (2-acylglycerophosphoglycerol, n-C14:0), encoded by ECH74115_5266.
- 2-Acyl-sn-glycero-3-phosphoglycerol (n-C14:1) + H2O => Glycerophosphoglycerol + H+ + tetradecenoate (n-C14:1) in the cytosol. Lysophospholipase L2 (2-acylglycerophosphoglycerol, n-C14:1), encoded by ECH74115_5266.
- 2-Acyl-sn-glycero-3-phosphoglycerol (n-C16:0) + H2O => Glycerophosphoglycerol + H+ + Hexadecanoate (n-C16:0) in the cytosol. Lysophospholipase L2 (2-acylglycerophosphoglycerol, n-C16:0), encoded by ECH74115_5266.
- 2-Acyl-sn-glycero-3-phosphoglycerol (n-C16:1) + H2O => Glycerophosphoglycerol + H+ + Hexadecenoate (n-C16:1) in the cytosol. Lysophospholipase L2 (2-acylglycerophosphoglycerol, n-C16:1), encoded by ECH74115_5266.
- 2-Acyl-sn-glycero-3-phosphoglycerol (n-C18:0) + H2O => Glycerophosphoglycerol + H+ + octadecanoate (n-C18:0) in the cytosol. Lysophospholipase L2 (2-acylglycerophosphoglycerol, n-C18:0), encoded by ECH74115_5266.
- 2-Acyl-sn-glycero-3-phosphoglycerol (n-C18:1) + H2O => Glycerophosphoglycerol + H+ + octadecenoate (n-C18:1) in the cytosol. Lysophospholipase L2 (2-acylglycerophosphoglycerol, n-C18:1), encoded by ECH74115_5266.
- H2O + Phosphatidylglycerophosphate (didodecanoyl, n-C12:0) => Phosphatidylglycerol (didodecanoyl, n-C12:0) + Phosphate in the periplasm. phosphatidylglycerol phosphate phosphatase (periplasm, n-C14:0) (EC 3.1.3.27), encoded by ECH74115_0500 or ECH74115_1912.
- 2 Phosphatidylglycerol (didodecanoyl, n-C12:0) <=> cardiolipin (tetradodecanoyl, n-C12:0) + Glycerol in the periplasm. cardiolipin synthase (periplasmic, n-C12:0), encoded by ECH74115_0937 or ECH74115_1735.
- cardiolipin (tetradodecanoyl, n-C12:0) + H2O => H+ + 1,2-didodecanoyl-sn-glycerol 3-phosphate + Phosphatidylglycerol (didodecanoyl, n-C12:0) in the periplasm. cardiolipin hydrolase (periplasm, n-C12:0), no gene assigned.
- H2O + 1,2-didodecanoyl-sn-glycerol 3-phosphate => 1,2-Diacyl-sn-glycerol (didodecanoyl, n-C12:0) + Phosphate in the periplasm. Phosphatidate phosphatase (periplasmic, n-C12:0), encoded by ECH74115_1912.
- H2O + 1,2-didodecanoyl-sn-glycerol 3-phosphate => 2-dodecanoyl-sn-glycerol 3-phosphate + Dodecanoate (n-C12:0) in the periplasm. Phospholipase A1 (phosphatidate, n-C12:0) (periplasm) (EC 3.1.1.32), encoded by ECH74115_5262.
- H2O + 1,2-didodecanoyl-sn-glycerol 3-phosphate => 1-dodecanoyl-sn-glycerol 3-phosphate + Dodecanoate (n-C12:0) + H+ in the periplasm. Phospholipase A2 (phosphatidate, n-C12:0) (periplasm) (EC 3.1.1.4), encoded by ECH74115_5262.
- 1-dodecanoyl-sn-glycerol 3-phosphate + H2O => Dodecanoate (n-C12:0) + Glycerol 3-phosphate + H+ in the periplasm. Lysophospholipase L1 (2-acylglycerophosphotidate, n-C12:0) (periplasm) (EC 3.1.1.5), encoded by ECH74115_0598.
- H2O + Phosphatidylglycerol (didodecanoyl, n-C12:0) => 2-Acyl-sn-glycero-3-phosphoglycerol (n-C12:0) + Dodecanoate (n-C12:0) + H+ in the periplasm. Phospholipase A1 (phosphatidylglycerol, n-C12:0) (periplasm), encoded by ECH74115_5262.
- H2O + Phosphatidylglycerol (didodecanoyl, n-C12:0) => 1-Acyl-sn-glycero-3-phosphoglycerol (n-C12:0) + Dodecanoate (n-C12:0) + H+ in the periplasm. Phospholipase A2 (phosphatidylglycerol, n-C12:0) (periplasm), encoded by ECH74115_5262.
- 1-Acyl-sn-glycero-3-phosphoglycerol (n-C12:0) + H2O => Dodecanoate (n-C12:0) + Glycerophosphoglycerol + H+ in the periplasm. Lysophospholipase L1 (2-acylglycerophosphoglycerol, n-C12:0) (periplasm), encoded by ECH74115_0598.
- Glycerophosphoglycerol + H2O => Glycerol 3-phosphate + Glycerol + H+ in the periplasm. Glycerophosphodiester phosphodiesterase (Glycerophosphoglycerol) (EC 3.1.4.46), encoded by ECH74115_3376.
- 2 Phosphatidylglycerol (ditetradecanoyl, n-C14:0) <=> cardiolipin (tetratetradecanoyl, n-C14:0) + Glycerol in the periplasm. cardiolipin synthase (periplasmic, n-C14:0), encoded by ECH74115_1735 or ECH74115_0937.
- cardiolipin (tetratetradecanoyl, n-C14:0) + H2O => H+ + 1,2-ditetradecanoyl-sn-glycerol 3-phosphate + Phosphatidylglycerol (ditetradecanoyl, n-C14:0) in the periplasm. cardiolipin hydrolase (periplasm, n-C14:0), no gene assigned.
- H2O + 1,2-ditetradecanoyl-sn-glycerol 3-phosphate => 1,2-Diacyl-sn-glycerol (ditetradecanoyl, n-C14:0) + Phosphate in the periplasm. Phosphatidate phosphatase (periplasmic, n-C14:0), encoded by ECH74115_1912.
- H2O + 1,2-ditetradecanoyl-sn-glycerol 3-phosphate => 2-tetradecanoyl-sn-glycerol 3-phosphate + tetradecanoate (n-C14:0) in the periplasm. Phospholipase A1 (phosphatidate, n-C14:0) (periplasm) (EC 3.1.1.32), encoded by ECH74115_5262.
- H2O + 1,2-ditetradecanoyl-sn-glycerol 3-phosphate => 1-tetradecanoyl-sn-glycerol 3-phosphate + H+ + tetradecanoate (n-C14:0) in the periplasm. Phospholipase A2 (phosphatidate, n-C14:0) (periplasm) (EC 3.1.1.4), encoded by ECH74115_5262.
- 1-tetradecanoyl-sn-glycerol 3-phosphate + H2O => Glycerol 3-phosphate + H+ + tetradecanoate (n-C14:0) in the periplasm. Lysophospholipase L1 (2-acylglycerophosphotidate, n-C14:0) (periplasm) (EC 3.1.1.5), encoded by ECH74115_0598.
- H2O + Phosphatidylglycerol (ditetradecanoyl, n-C14:0) => 2-Acyl-sn-glycero-3-phosphoglycerol (n-C14:0) + H+ + tetradecanoate (n-C14:0) in the periplasm. Phospholipase A1 (phosphatidylglycerol, n-C14:0) (periplasm), encoded by ECH74115_5262.
- H2O + Phosphatidylglycerol (ditetradecanoyl, n-C14:0) => 1-Acyl-sn-glycero-3-phosphoglycerol (n-C14:0) + H+ + tetradecanoate (n-C14:0) in the periplasm. Phospholipase A2 (phosphatidylglycerol, n-C14:0) (periplasm), encoded by ECH74115_5262.
- 1-Acyl-sn-glycero-3-phosphoglycerol (n-C14:0) + H2O => Glycerophosphoglycerol + H+ + tetradecanoate (n-C14:0) in the periplasm. Lysophospholipase L1 (2-acylglycerophosphoglycerol, n-C14:0) (periplasm), encoded by ECH74115_0598.
- 2 Phosphatidylglycerol (ditetradec-7-enoyl, n-C14:1) <=> cardiolipin (tetratetradec-7-enoyl, n-C14:1) + Glycerol in the periplasm. cardiolipin synthase (periplasmic, n-C14:1), encoded by ECH74115_0937 or ECH74115_1735.
- cardiolipin (tetratetradec-7-enoyl, n-C14:1) + H2O => H+ + 1,2-ditetradec-7-enoyl-sn-glycerol 3-phosphate + Phosphatidylglycerol (ditetradec-7-enoyl, n-C14:1) in the periplasm. cardiolipin hydrolase (periplasm, n-C14:1), no gene assigned.
- H2O + 1,2-ditetradec-7-enoyl-sn-glycerol 3-phosphate => 1,2-Diacyl-sn-glycerol (ditetradec-7-enoyl, n-C14:1) + Phosphate in the periplasm. Phosphatidate phosphatase (periplasmic, n-C14:1), encoded by ECH74115_1912.
- H2O + 1,2-ditetradec-7-enoyl-sn-glycerol 3-phosphate => 2-tetradec-7-enoyl-sn-glycerol 3-phosphate + tetradecenoate (n-C14:1) in the periplasm. Phospholipase A1 (phosphatidate, n-C14:1) (periplasm) (EC 3.1.1.32), encoded by ECH74115_5262.
- H2O + 1,2-ditetradec-7-enoyl-sn-glycerol 3-phosphate => 1-tetradec-7-enoyl-sn-glycerol 3-phosphate + H+ + tetradecenoate (n-C14:1) in the periplasm. Phospholipase A2 (phosphatidate, n-C14:1) (periplasm) (EC 3.1.1.4), encoded by ECH74115_5262.
- 1-tetradec-7-enoyl-sn-glycerol 3-phosphate + H2O => Glycerol 3-phosphate + H+ + tetradecenoate (n-C14:1) in the periplasm. Lysophospholipase L1 (2-acylglycerophosphotidate, n-C14:1) (periplasm) (EC 3.1.1.5), encoded by ECH74115_0598.
- H2O + Phosphatidylglycerol (ditetradec-7-enoyl, n-C14:1) => 2-Acyl-sn-glycero-3-phosphoglycerol (n-C14:1) + H+ + tetradecenoate (n-C14:1) in the periplasm. Phospholipase A1 (phosphatidylglycerol, n-C14:1) (periplasm), encoded by ECH74115_5262.
- H2O + Phosphatidylglycerol (ditetradec-7-enoyl, n-C14:1) => 1-Acyl-sn-glycero-3-phosphoglycerol (n-C14:1) + H+ + tetradecenoate (n-C14:1) in the periplasm. Phospholipase A2 (phosphatidylglycerol, n-C14:1) (periplasm), encoded by ECH74115_5262.
- 1-Acyl-sn-glycero-3-phosphoglycerol (n-C14:1) + H2O => Glycerophosphoglycerol + H+ + tetradecenoate (n-C14:1) in the periplasm. Lysophospholipase L1 (2-acylglycerophosphoglycerol, n-C14:1) (periplasm), encoded by ECH74115_0598.
- 2 Phosphatidylglycerol (dihexadecanoyl, n-C16:0) <=> cardiolipin (tetrahexadecanoyl, n-C16:0) + Glycerol in the periplasm. cardiolipin synthase (periplasmic, n-C16:0), encoded by ECH74115_0937 or ECH74115_1735.
- cardiolipin (tetrahexadecanoyl, n-C16:0) + H2O => H+ + 1,2-dihexadecanoyl-sn-glycerol 3-phosphate + Phosphatidylglycerol (dihexadecanoyl, n-C16:0) in the periplasm. cardiolipin hydrolase (periplasm, n-C16:0), no gene assigned.
- H2O + 1,2-dihexadecanoyl-sn-glycerol 3-phosphate => 1,2-Diacyl-sn-glycerol (dihexadecanoyl, n-C16:0) + Phosphate in the periplasm. Phosphatidate phosphatase (periplasmic, n-C16:0) (EC 3.1.3.4), encoded by ECH74115_1912.
- H2O + 1,2-dihexadecanoyl-sn-glycerol 3-phosphate => 2-hexadecanoyl-sn-glycerol 3-phosphate + Hexadecanoate (n-C16:0) in the periplasm. Phospholipase A1 (phosphatidate, n-C16:0) (periplasm) (EC 3.1.1.32), encoded by ECH74115_5262.
- H2O + 1,2-dihexadecanoyl-sn-glycerol 3-phosphate => 1-hexadecanoyl-sn-glycerol 3-phosphate + H+ + Hexadecanoate (n-C16:0) in the periplasm. Phospholipase A2 (phosphatidate, n-C16:0) (periplasm) (EC 3.1.1.4), encoded by ECH74115_5262.
- 1-hexadecanoyl-sn-glycerol 3-phosphate + H2O => Glycerol 3-phosphate + H+ + Hexadecanoate (n-C16:0) in the periplasm. Lysophospholipase L1 (2-acylglycerophosphotidate, n-C16:0) (periplasm) (EC 3.1.1.5), encoded by ECH74115_0598.
- applipoprotein + Phosphatidylglycerol (dihexadecanoyl, n-C16:0) => 2-Acyl-sn-glycero-3-phosphoglycerol (n-C16:0) + lipoprotein in the periplasm. apolipoprotein N-acyltransferase (phosphatidylglycerol, periplasm), encoded by ECH74115_0749 and ECH74115_2391.
- H2O + Phosphatidylglycerol (dihexadecanoyl, n-C16:0) => 2-Acyl-sn-glycero-3-phosphoglycerol (n-C16:0) + H+ + Hexadecanoate (n-C16:0) in the periplasm. Phospholipase A1 (phosphatidylglycerol, n-C16:0) (periplasm), encoded by ECH74115_5262.
- H2O + Phosphatidylglycerol (dihexadecanoyl, n-C16:0) => 1-Acyl-sn-glycero-3-phosphoglycerol (n-C16:0) + H+ + Hexadecanoate (n-C16:0) in the periplasm. Phospholipase A2 (phosphatidylglycerol, n-C16:0) (periplasm), encoded by ECH74115_5262.
- 1-Acyl-sn-glycero-3-phosphoglycerol (n-C16:0) + H2O => Glycerophosphoglycerol + H+ + Hexadecanoate (n-C16:0) in the periplasm. Lysophospholipase L1 (2-acylglycerophosphoglycerol, n-C16:0) (periplasm), encoded by ECH74115_0598.
- 2 Phosphatidylglycerol (dihexadec-9-enoyl, n-C16:1) <=> cardiolipin (tetrahexadec-9-enoyl, n-C16:1) + Glycerol in the periplasm. cardiolipin synthase (periplasmic, n-C16:1), encoded by ECH74115_1735 or ECH74115_0937.
- cardiolipin (tetrahexadec-9-enoyl, n-C16:1) + H2O => H+ + 1,2-dihexadec-9-enoyl-sn-glycerol 3-phosphate + Phosphatidylglycerol (dihexadec-9-enoyl, n-C16:1) in the periplasm. cardiolipin hydrolase (periplasm, n-C16:1), no gene assigned.
- H2O + 1,2-dihexadec-9-enoyl-sn-glycerol 3-phosphate => 1,2-Diacyl-sn-glycerol (dihexadec-9-enoyl, n-C16:1) + Phosphate in the periplasm. Phosphatidate phosphatase (periplasmic, n-C16:1), encoded by ECH74115_1912.
- H2O + 1,2-dihexadec-9-enoyl-sn-glycerol 3-phosphate => 2-hexadec-9-enoyl-sn-glycerol 3-phosphate + Hexadecenoate (n-C16:1) in the periplasm. Phospholipase A1 (phosphatidate, n-C16:1) (periplasm), encoded by ECH74115_5262.
- H2O + 1,2-dihexadec-9-enoyl-sn-glycerol 3-phosphate => 1-hexadec-9-enoyl-sn-glycerol 3-phosphate + H+ + Hexadecenoate (n-C16:1) in the periplasm. Phospholipase A2 (phosphatidate, n-C16:1) (periplasm), encoded by ECH74115_5262.
- 1-hexadec-9-enoyl-sn-glycerol 3-phosphate + H2O => Glycerol 3-phosphate + H+ + Hexadecenoate (n-C16:1) in the periplasm. Lysophospholipase L1 (2-acylglycerophosphotidate, n-C16:1) (periplasm), encoded by ECH74115_0598.
- H2O + Phosphatidylglycerol (dihexadec-9-enoyl, n-C16:1) => 2-Acyl-sn-glycero-3-phosphoglycerol (n-C16:1) + H+ + Hexadecenoate (n-C16:1) in the periplasm. Phospholipase A1 (phosphatidylglycerol, n-C16:1) (periplasm), encoded by ECH74115_5262.
- H2O + Phosphatidylglycerol (dihexadec-9-enoyl, n-C16:1) => 1-Acyl-sn-glycero-3-phosphoglycerol (n-C16:1) + H+ + Hexadecenoate (n-C16:1) in the periplasm. Phospholipase A2 (phosphatidylglycerol, n-C16:1) (periplasm), encoded by ECH74115_5262.
- 1-Acyl-sn-glycero-3-phosphoglycerol (n-C16:1) + H2O => Glycerophosphoglycerol + H+ + Hexadecenoate (n-C16:1) in the periplasm. Lysophospholipase L1 (2-acylglycerophosphoglycerol, n-C16:1) (periplasm), encoded by ECH74115_0598.
- 2 Phosphatidylglycerol (dioctadecanoyl, n-C18:0) <=> cardiolipin (tetraoctadecanoyl, n-C18:0) + Glycerol in the periplasm. cardiolipin synthase (periplasmic, n-C18:0), encoded by ECH74115_0937 or ECH74115_1735.
- cardiolipin (tetraoctadecanoyl, n-C18:0) + H2O => H+ + 1,2-dioctadecanoyl-sn-glycerol 3-phosphate + Phosphatidylglycerol (dioctadecanoyl, n-C18:0) in the periplasm. cardiolipin hydrolase (periplasm, n-C18:0), no gene assigned.
- H2O + 1,2-dioctadecanoyl-sn-glycerol 3-phosphate => 1,2-Diacyl-sn-glycerol (dioctadecanoyl, n-C18:0) + Phosphate in the periplasm. Phosphatidate phosphatase (periplasmic, n-C18:0), encoded by ECH74115_1912.
- H2O + 1,2-dioctadecanoyl-sn-glycerol 3-phosphate => 2-octadecanoyl-sn-glycerol 3-phosphate + octadecanoate (n-C18:0) in the periplasm. Phospholipase A1 (phosphatidate, n-C18:0) (periplasm) (EC 3.1.1.32), encoded by ECH74115_5262.
- H2O + 1,2-dioctadecanoyl-sn-glycerol 3-phosphate => 1-octadecanoyl-sn-glycerol 3-phosphate + H+ + octadecanoate (n-C18:0) in the periplasm. Phospholipase A2 (phosphatidate, n-C18:0) (periplasm) (EC 3.1.1.4), encoded by ECH74115_5262.
- 1-octadecanoyl-sn-glycerol 3-phosphate + H2O => Glycerol 3-phosphate + H+ + octadecanoate (n-C18:0) in the periplasm. Lysophospholipase L1 (2-acylglycerophosphotidate, n-C18:0) (periplasm) (EC 3.1.1.5), encoded by ECH74115_0598.
- H2O + Phosphatidylglycerol (dioctadecanoyl, n-C18:0) => 2-Acyl-sn-glycero-3-phosphoglycerol (n-C18:0) + H+ + octadecanoate (n-C18:0) in the periplasm. Phospholipase A1 (phosphatidylglycerol, n-C18:0) (periplasm), encoded by ECH74115_5262.
- H2O + Phosphatidylglycerol (dioctadecanoyl, n-C18:0) => 1-Acyl-sn-glycero-3-phosphoglycerol (n-C18:0) + H+ + octadecanoate (n-C18:0) in the periplasm. Phospholipase A2 (phosphatidylglycerol, n-C18:0) (periplasm), encoded by ECH74115_5262.
- 1-Acyl-sn-glycero-3-phosphoglycerol (n-C18:0) + H2O => Glycerophosphoglycerol + H+ + octadecanoate (n-C18:0) in the periplasm. Lysophospholipase L1 (2-acylglycerophosphoglycerol, n-C18:0) (periplasm), encoded by ECH74115_0598.
- 2 Phosphatidylglycerol (dioctadec-11-enoyl, n-C18:1) <=> cardiolipin (tetraoctadec-11-enoyl, n-C18:1) + Glycerol in the periplasm. cardiolipin synthase (periplasmic, n-C18:1), encoded by ECH74115_0937 or ECH74115_1735.
- cardiolipin (tetraoctadec-11-enoyl, n-C18:1) + H2O => H+ + 1,2-dioctadec-11-enoyl-sn-glycerol 3-phosphate + Phosphatidylglycerol (dioctadec-11-enoyl, n-C18:1) in the periplasm. cardiolipin hydrolase (periplasm, n-C18:1), no gene assigned.
- H2O + 1,2-dioctadec-11-enoyl-sn-glycerol 3-phosphate => 1,2-Diacyl-sn-glycerol (dioctadec-11-enoyl, n-C18:1) + Phosphate in the periplasm. Phosphatidate phosphatase (periplasmic, n-C18:1), encoded by ECH74115_1912.
- H2O + 1,2-dioctadec-11-enoyl-sn-glycerol 3-phosphate => 2-octadec-11-enoyl-sn-glycerol 3-phosphate + octadecenoate (n-C18:1) in the periplasm. Phospholipase A1 (phosphatidate, n-C18:1) (periplasm), encoded by ECH74115_5262.
- H2O + 1,2-dioctadec-11-enoyl-sn-glycerol 3-phosphate => 1-octadec-11-enoyl-sn-glycerol 3-phosphate + H+ + octadecenoate (n-C18:1) in the periplasm. Phospholipase A2 (phosphatidate, n-C18:1) (periplasm), encoded by ECH74115_5262.
- 1-octadec-11-enoyl-sn-glycerol 3-phosphate + H2O => Glycerol 3-phosphate + H+ + octadecenoate (n-C18:1) in the periplasm. Lysophospholipase L1 (2-acylglycerophosphotidate, n-C18:1) (periplasm), encoded by ECH74115_0598.
- H2O + Phosphatidylglycerol (dioctadec-11-enoyl, n-C18:1) => 2-Acyl-sn-glycero-3-phosphoglycerol (n-C18:1) + H+ + octadecenoate (n-C18:1) in the periplasm. Phospholipase A1 (phosphatidylglycerol, n-C18:1) (periplasm), encoded by ECH74115_5262.
- H2O + Phosphatidylglycerol (dioctadec-11-enoyl, n-C18:1) => 1-Acyl-sn-glycero-3-phosphoglycerol (n-C18:1) + H+ + octadecenoate (n-C18:1) in the periplasm. Phospholipase A2 (phosphatidylglycerol, n-C18:1) (periplasm), encoded by ECH74115_5262.
- 1-Acyl-sn-glycero-3-phosphoglycerol (n-C18:1) + H2O => Glycerophosphoglycerol + H+ + octadecenoate (n-C18:1) in the periplasm. Lysophospholipase L1 (2-acylglycerophosphoglycerol, n-C18:1) (periplasm), encoded by ECH74115_0598.
- H2O + Phosphatidylglycerophosphate (ditetradecanoyl, n-C14:0) => Phosphatidylglycerol (ditetradecanoyl, n-C14:0) + Phosphate in the periplasm. phosphatidylglycerol phosphate phosphatase (periplasm, n-C14:0), encoded by ECH74115_0500 or ECH74115_1912.
- H2O + Phosphatidylglycerophosphate (ditetradec-7-enoyl, n-C14:1) => Phosphatidylglycerol (ditetradec-7-enoyl, n-C14:1) + Phosphate in the periplasm. phosphatidylglycerol phosphate phosphatase (periplasm, n-C14:1), encoded by ECH74115_0500 or ECH74115_1912.
- H2O + Phosphatidylglycerophosphate (dihexadecanoyl, n-C16:0) => Phosphatidylglycerol (dihexadecanoyl, n-C16:0) + Phosphate in the periplasm. phosphatidylglycerol phosphate phosphatase (periplasm, n-C16:0) (EC 3.1.3.27), encoded by ECH74115_0500 or ECH74115_1912.
- H2O + Phosphatidylglycerophosphate (dihexadec-9-enoyl, n-C16:1) => Phosphatidylglycerol (dihexadec-9-enoyl, n-C16:1) + Phosphate in the periplasm. phosphatidylglycerol phosphate phosphatase (periplasm, n-C16:1) (EC 3.1.3.27), encoded by ECH74115_0500 or ECH74115_1912.
- H2O + Phosphatidylglycerophosphate (dioctadecanoyl, n-C18:0) => Phosphatidylglycerol (dioctadecanoyl, n-C18:0) + Phosphate in the periplasm. phosphatidylglycerol phosphate phosphatase (periplasm, n-C18:0) (EC 3.1.3.27), encoded by ECH74115_0500 or ECH74115_1912.
- H2O + Phosphatidylglycerophosphate (dioctadec-11-enoyl, n-C18:1) => Phosphatidylglycerol (dioctadec-11-enoyl, n-C18:1) + Phosphate in the periplasm. phosphatidylglycerol phosphate phosphatase (periplasm, n-C18:1) (EC 3.1.3.27), encoded by ECH74115_0500 or ECH74115_1912.
- H2O + phosphatidylethanolamine (didodecanoyl, n-C12:0) => 2-Acyl-sn-glycero-3-phosphoethanolamine (n-C12:0) + Dodecanoate (n-C12:0) + H+ in the periplasm. Phospholipase A1 (phosphatidylethanolamine, n-C12:0) (periplasm), encoded by ECH74115_5262.
- H2O + phosphatidylethanolamine (ditetradecanoyl, n-C14:0) => 2-Acyl-sn-glycero-3-phosphoethanolamine (n-C14:0) + H+ + tetradecanoate (n-C14:0) in the periplasm. Phospholipase A1 (phosphatidylethanolamine, n-C14:0) (periplasm), encoded by ECH74115_5262.
- H2O + phosphatidylethanolamine (ditetradec-7-enoyl, n-C14:1) => 2-Acyl-sn-glycero-3-phosphoethanolamine (n-C14:1) + H+ + tetradecenoate (n-C14:1) in the periplasm. Phospholipase A1 (phosphatidylethanolamine, n-C14:1) (periplasm), encoded by ECH74115_5262.
- H2O + phosphatidylethanolamine (dihexadecanoyl, n-C16:0) => 2-Acyl-sn-glycero-3-phosphoethanolamine (n-C16:0) + H+ + Hexadecanoate (n-C16:0) in the periplasm. Phospholipase A1 (phosphatidylethanolamine, n-C16:0) (periplasm) (EC 3.1.1.32), encoded by ECH74115_5262.
- H2O + phosphatidylethanolamine (dihexadec-9enoyl, n-C16:1) => 2-Acyl-sn-glycero-3-phosphoethanolamine (n-C16:1) + H+ + Hexadecenoate (n-C16:1) in the periplasm. Phospholipase A1 (phosphatidylethanolamine, n-C16:1) (periplasm), encoded by ECH74115_5262.
- H2O + phosphatidylethanolamine (dioctadecanoyl, n-C18:0) => 2-Acyl-sn-glycero-3-phosphoethanolamine (n-C18:0) + H+ + octadecanoate (n-C18:0) in the periplasm. Phospholipase A1 (phosphatidylethanolamine, n-C18:0) (periplasm) (EC 3.1.1.32), encoded by ECH74115_5262.
- H2O + phosphatidylethanolamine (dioctadec-11-enoyl, n-C18:1) => 2-Acyl-sn-glycero-3-phosphoethanolamine (n-C18:1) + H+ + octadecenoate (n-C18:1) in the periplasm. Phospholipase A1 (phosphatidylethanolamine, n-C18:1) (periplasm), encoded by ECH74115_5262.
- H2O + phosphatidylethanolamine (didodecanoyl, n-C12:0) => 1-Acyl-sn-glycero-3-phosphoethanolamine (n-C12:0) + Dodecanoate (n-C12:0) + H+ in the periplasm. Phospholipase A2 (phosphatidylethanolamine, n-C12:0) (periplasm), encoded by ECH74115_5262.
- 1-Acyl-sn-glycero-3-phosphoethanolamine (n-C12:0) + H2O => Dodecanoate (n-C12:0) + sn-Glycero-3-phosphoethanolamine + H+ in the periplasm. Lysophospholipase L1 (2-acylglycerophosphoethanolamine, n-C12:0) (periplasm), encoded by ECH74115_0598.
- sn-Glycero-3-phosphoethanolamine + H2O => Ethanolamine + Glycerol 3-phosphate + H+ in the periplasm. Glycerophosphodiester phosphodiesterase (Glycerophosphoethanolamine) (EC 3.1.4.2, 3.1.4.46), encoded by ECH74115_3376.
- H2O + phosphatidylethanolamine (ditetradecanoyl, n-C14:0) => 1-Acyl-sn-glycero-3-phosphoethanolamine (n-C14:0) + H+ + tetradecanoate (n-C14:0) in the periplasm. Phospholipase A2 (phosphatidylethanolamine, n-C14:0) (periplasm), encoded by ECH74115_5262.
- 1-Acyl-sn-glycero-3-phosphoethanolamine (n-C14:0) + H2O => sn-Glycero-3-phosphoethanolamine + H+ + tetradecanoate (n-C14:0) in the periplasm. Lysophospholipase L1 (2-acylglycerophosphoethanolamine, n-C14:0) (periplasm), encoded by ECH74115_0598.
- H2O + phosphatidylethanolamine (ditetradec-7-enoyl, n-C14:1) => 1-Acyl-sn-glycero-3-phosphoethanolamine (n-C14:1) + H+ + tetradecenoate (n-C14:1) in the periplasm. Phospholipase A2 (phosphatidylethanolamine, n-C14:1) (periplasm), encoded by ECH74115_5262.
- 1-Acyl-sn-glycero-3-phosphoethanolamine (n-C14:1) + H2O => sn-Glycero-3-phosphoethanolamine + H+ + tetradecenoate (n-C14:1) in the periplasm. Lysophospholipase L1 (2-acylglycerophosphoethanolamine, n-C14:1) (periplasm), encoded by ECH74115_0598.
- H2O + phosphatidylethanolamine (dihexadecanoyl, n-C16:0) => 1-Acyl-sn-glycero-3-phosphoethanolamine (n-C16:0) + H+ + Hexadecanoate (n-C16:0) in the periplasm. Phospholipase A2 (phosphatidylethanolamine, n-C16:0) (periplasm), encoded by ECH74115_5262.
- 1-Acyl-sn-glycero-3-phosphoethanolamine (n-C16:0) + H2O => sn-Glycero-3-phosphoethanolamine + H+ + Hexadecanoate (n-C16:0) in the periplasm. Lysophospholipase L1 (2-acylglycerophosphoethanolamine, n-C16:0) (periplasm), encoded by ECH74115_0598.
- H2O + phosphatidylethanolamine (dihexadec-9enoyl, n-C16:1) => 1-Acyl-sn-glycero-3-phosphoethanolamine (n-C16:1) + H+ + Hexadecenoate (n-C16:1) in the periplasm. Phospholipase A2 (phosphatidylethanolamine, n-C16:1) (periplasm), encoded by ECH74115_5262.
- 1-Acyl-sn-glycero-3-phosphoethanolamine (n-C16:1) + H2O => sn-Glycero-3-phosphoethanolamine + H+ + Hexadecenoate (n-C16:1) in the periplasm. Lysophospholipase L1 (2-acylglycerophosphoethanolamine, n-C16:1) (periplasm), encoded by ECH74115_0598.
- H2O + phosphatidylethanolamine (dioctadecanoyl, n-C18:0) => 1-Acyl-sn-glycero-3-phosphoethanolamine (n-C18:0) + H+ + octadecanoate (n-C18:0) in the periplasm. Phospholipase A2 (phosphatidylethanolamine, n-C18:0) (periplasm), encoded by ECH74115_5262.
- 1-Acyl-sn-glycero-3-phosphoethanolamine (n-C18:0) + H2O => sn-Glycero-3-phosphoethanolamine + H+ + octadecanoate (n-C18:0) in the periplasm. Lysophospholipase L1 (2-acylglycerophosphoethanolamine, n-C18:0) (periplasm), encoded by ECH74115_0598.
- H2O + phosphatidylethanolamine (dioctadec-11-enoyl, n-C18:1) => 1-Acyl-sn-glycero-3-phosphoethanolamine (n-C18:1) + H+ + octadecenoate (n-C18:1) in the periplasm. Phospholipase A2 (phosphatidylethanolamine, n-C18:1) (periplasm), encoded by ECH74115_5262.
- 1-Acyl-sn-glycero-3-phosphoethanolamine (n-C18:1) + H2O => sn-Glycero-3-phosphoethanolamine + H+ + octadecenoate (n-C18:1) in the periplasm. Lysophospholipase L1 (2-acylglycerophosphoethanolamine, n-C18:1) (periplasm), encoded by ECH74115_0598.

Subsystem: Glycerophospholipid metabolism